Drug metabolism - cytochrome P450 in Lactiplantibacillus plantarum WCFS1
Subsystem of Lactobacillus plantarum WCFS1 (Tjmoutinho/Lactobacillus), a genome-scale metabolic model of Lactiplantibacillus plantarum WCFS1. It holds 3 reactions and 5 genes.
The model file names no subsystems; reactions are grouped by the subsystem or pathway that their identifiers have in BiGG, VMH, KEGG or MetaCyc, so a group may be only a fragment of its pathway.

reaction | equation | compartment | EC | gene rule | PMID
4-hydroxy-5-phenyltetrahydro-1,3-oxazin-2-one:NAD+ oxidoreductase | NAD + 4-Hydroxy-5-phenyltetrahydro-1,3-oxazin-2-one ⇌ NADH + H+ + 5-Phenyl-1,3-oxazinane-2,4-dione | cytosol | 1.1.1.1 | 220668_._9_._peg_._1405 or 220668_._9_._peg_._2405 or 220668_._9_._peg_._2551 or 220668_._9_._peg_._279 or 220668_._9_._peg_._3060 | -
alcophosphamide:NAD+ oxidoreductase | NADH + H+ + Aldophosphamide ⇌ NAD + Alcophosphamide | cytosol | 1.1.1.1 | 220668_._9_._peg_._1405 or 220668_._9_._peg_._2405 or 220668_._9_._peg_._2551 or 220668_._9_._peg_._279 or 220668_._9_._peg_._3060 | -
2-phenyl-1,3-propanediol monocarbamate:NAD+ oxidoreductase | NAD + 2-Phenyl-1,3-propanediol monocarbamate ⇌ NADH + H+ + 3-Carbamoyl-2-phenylpropionaldehyde | cytosol | 1.1.1.1 | 220668_._9_._peg_._1405 or 220668_._9_._peg_._2405 or 220668_._9_._peg_._2551 or 220668_._9_._peg_._279 or 220668_._9_._peg_._3060 | -

Genes: 220668_._9_._peg_._1405, 220668_._9_._peg_._2405, 220668_._9_._peg_._2551, 220668_._9_._peg_._279, 220668_._9_._peg_._3060